Cardiolipin Biosynthesis CL(11:0/a-15:0/20:0/i-24:0) (SMP0612753)

Organism: Rattus norvegicus
Category: Metabolite Pathway / Metabolic
Propagated by homology from SMP0186199

Description:
Cardiolipin (CL) is an important component of the inner mitochondrial membrane where it constitutes about 20% of the total lipid composition. It is essential for the optimal function of numerous enzymes that are involved in mitochondrial energy metabolism (Wikipedia). Cardiolipin biosynthesis occurs mainly in the mitochondria, but there also exists an alternative synthesis route for CDP-diacylglycerol that takes place in the endoplasmic reticulum. This second route may supplement this pathway. All membrane-localized enzymes are coloured dark green in the image. First, dihydroxyacetone phosphate (or glycerone phosphate) from glycolysis is used by the cytosolic enzyme glycerol-3-phosphate dehydrogenase [NAD(+)] to synthesize sn-glycerol 3-phosphate. Second, the mitochondrial outer membrane enzyme glycerol-3-phosphate acyltransferase esterifies an acyl-group to the sn-1 position of sn-glycerol 3-phosphate to form 1-acyl-sn-glycerol 3-phosphate (lysophosphatidic acid or LPA). Third, the enzyme 1-acyl-sn-glycerol-3-phosphate acyltransferase converts LPA into phosphatidic acid (PA or 1,2-diacyl-sn-glycerol 3-phosphate) by esterifying an acyl-group to the sn-2 position of the glycerol backbone. PA is then transferred to the inner mitochondrial membrane to continue cardiolipin synthesis. Fourth, magnesium-dependent phosphatidate cytidylyltransferase catalyzes the conversion of PA into CDP-diacylglycerol. Fifth, CDP-diacylglycerol--glycerol-3-phosphate 3-phosphatidyltransferase synthesizes phosphatidylglycerophosphate (PGP). Sixth, phosphatidylglycerophosphatase and protein-tyrosine phosphatase dephosphorylates PGP to form phosphatidylglycerol (PG). Last, cardiolipin synthase catalyzes the synthesis of cardiolipin by transferring a phosphatidyl group from a second CDP-diacylglycerol to PG. It requires a divalent metal cation cofactor.

References:
PMID 15057822, PMID 22673903, PMID 15489334, PMID 15632090